A KEGG organism pathway
Organism: Xanthomonas citri pv. citri MN11 (Prokaryotes > Bacteria > other Gammaproteobacteria > Xanthomonas)
The steps and any description are KEGG's general ones. This genome's genes are matched to them by orthology.

Reactions:
* L-Methionine => S-Adenosyl-L-methionine. Orthophosphate + Diphosphate + S-Adenosyl-L-methionine <=> ATP + L-Methionine + H2O (R00177, EC 2.5.1.6). Catalysed by S-adenosylmethionine synthetase: J163_00935.
* cis-beta-D-Glucosyl-2-hydroxycinnamate => cis-2-Hydroxycinnamate. cis-beta-D-Glucosyl-2-hydroxycinnamate + H2O <=> cis-2-Hydroxycinnamate + D-Glucose (R04998, EC 3.2.1.21). Catalysed by beta-glucosidase: J163_04020, J163_03237, J163_04364, J163_01591, J163_01937.
* 3-Dehydroshikimate => 3,5-Dehydroshikimate. 3-Dehydroshikimate + NADP+ <=> 3,5-Dehydroshikimate + NADPH + H+ (R12885, EC 1.1.1.25). Catalysed by shikimate dehydrogenase: J163_04161.

Name of this pathway: Biosynthesis of various plant secondary metabolites - Xanthomonas citri pv. citri MN11
KEGG pathway xcr00999
Class: Metabolism > Biosynthesis of other secondary metabolites
